Reactions with no subsystem in an organism or community that the file does not name (part 109 of 112)
Subsystem of pcSecKmarx (edkerk/pcSecYeastSpecies), a genome-scale metabolic model of an organism or community that the file does not name. It holds 17112 reactions and 738 genes.

- 2433 ATP + 4866 H2O + 2433 GTP + 70 Val-tRNA(Val) + 89 Ile-tRNA(Ile) + 137 Leu-tRNA(Leu) + 7 Trp-tRNA(Trp) + 21 Met-tRNA(Met) + 15 Cys-tRNA(Cys) + 18 His-tRNA(His) + 31 Tyr-tRNA(Tyr) + 91 Ala-tRNA(Ala) + 61 Asn-tRNA(Asn) + 41 Gln-tRNA(Gln) + 48 Gly-tRNA(Gly) + 96 Lys-tRNA(Lys) + 47 Phe-tRNA(Phe) + 52 Pro-tRNA(Pro) + 111 Ser-tRNA(Ser) + 68 Thr-tRNA(Thr) + 70 Asp-tRNA(Asp) + 51 s_0428 + 92 s_0748 -> 4866 H+ + 2433 ADP + 4866 phosphate + 2433 GDP + 70 tRNA(Val), cytoplasmic + 89 tRNA(Ile), cytoplasmic + 137 tRNA(Leu), cytoplasmic + 7 tRNA(Trp), cytoplasmic + 21 tRNA(Met), cytoplasmic + 15 tRNA(Cys), cytoplasmic + 18 tRNA(His), cytoplasmic + 31 tRNA(Tyr), cytoplasmic + 91 tRNA(Ala), cytoplasmic + 61 tRNA(Asn), cytoplasmic + 41 tRNA(Gln), cytoplasmic + 48 tRNA(Gly), cytoplasmic + 96 tRNA(Lys), cytoplasmic + 47 tRNA(Phe), cytoplasmic + 52 tRNA(Pro), cytoplasmic + 111 tRNA(Ser), cytoplasmic + 68 tRNA(Thr), cytoplasmic + 70 tRNA(Asp), cytoplasmic + 51 s_1583 + 92 s_1591 + KLMA 40328 peptide in the cytoplasm. r_KLMA_40328_peptide_translation, no gene assigned.
- 825 ATP + 1650 H2O + 825 GTP + 30 Val-tRNA(Val) + 24 Ile-tRNA(Ile) + 39 Leu-tRNA(Leu) + 7 Trp-tRNA(Trp) + 7 Met-tRNA(Met) + 5 Cys-tRNA(Cys) + 15 His-tRNA(His) + 10 Tyr-tRNA(Tyr) + 14 Ala-tRNA(Ala) + 20 Asn-tRNA(Asn) + 13 Gln-tRNA(Gln) + 26 Gly-tRNA(Gly) + 41 Lys-tRNA(Lys) + 14 Phe-tRNA(Phe) + 9 Pro-tRNA(Pro) + 30 Ser-tRNA(Ser) + 17 Thr-tRNA(Thr) + 27 Asp-tRNA(Asp) + 20 s_0428 + 44 s_0748 -> 1650 H+ + 825 ADP + 1650 phosphate + 825 GDP + 30 tRNA(Val), cytoplasmic + 24 tRNA(Ile), cytoplasmic + 39 tRNA(Leu), cytoplasmic + 7 tRNA(Trp), cytoplasmic + 7 tRNA(Met), cytoplasmic + 5 tRNA(Cys), cytoplasmic + 15 tRNA(His), cytoplasmic + 10 tRNA(Tyr), cytoplasmic + 14 tRNA(Ala), cytoplasmic + 20 tRNA(Asn), cytoplasmic + 13 tRNA(Gln), cytoplasmic + 26 tRNA(Gly), cytoplasmic + 41 tRNA(Lys), cytoplasmic + 14 tRNA(Phe), cytoplasmic + 9 tRNA(Pro), cytoplasmic + 30 tRNA(Ser), cytoplasmic + 17 tRNA(Thr), cytoplasmic + 27 tRNA(Asp), cytoplasmic + 20 s_1583 + 44 s_1591 + KLMA 40369 peptide in the cytoplasm. r_KLMA_40369_peptide_translation, no gene assigned.
- 569 ATP + 1138 H2O + 569 GTP + 20 Val-tRNA(Val) + 12 Ile-tRNA(Ile) + 30 Leu-tRNA(Leu) + Trp-tRNA(Trp) + 4 Met-tRNA(Met) + Cys-tRNA(Cys) + 9 His-tRNA(His) + 8 Tyr-tRNA(Tyr) + 17 Ala-tRNA(Ala) + 11 Asn-tRNA(Asn) + 19 Gln-tRNA(Gln) + 13 Gly-tRNA(Gly) + 17 Lys-tRNA(Lys) + 13 Phe-tRNA(Phe) + 15 Pro-tRNA(Pro) + 15 Ser-tRNA(Ser) + 17 Thr-tRNA(Thr) + 16 Asp-tRNA(Asp) + 25 s_0428 + 21 s_0748 -> 1138 H+ + 569 ADP + 1138 phosphate + 569 GDP + 20 tRNA(Val), cytoplasmic + 12 tRNA(Ile), cytoplasmic + 30 tRNA(Leu), cytoplasmic + tRNA(Trp), cytoplasmic + 4 tRNA(Met), cytoplasmic + tRNA(Cys), cytoplasmic + 9 tRNA(His), cytoplasmic + 8 tRNA(Tyr), cytoplasmic + 17 tRNA(Ala), cytoplasmic + 11 tRNA(Asn), cytoplasmic + 19 tRNA(Gln), cytoplasmic + 13 tRNA(Gly), cytoplasmic + 17 tRNA(Lys), cytoplasmic + 13 tRNA(Phe), cytoplasmic + 15 tRNA(Pro), cytoplasmic + 15 tRNA(Ser), cytoplasmic + 17 tRNA(Thr), cytoplasmic + 16 tRNA(Asp), cytoplasmic + 25 s_1583 + 21 s_1591 + KLMA 40375 peptide in the cytoplasm. r_KLMA_40375_peptide_translation, no gene assigned.
- 287 ATP + 574 H2O + 287 GTP + 14 Val-tRNA(Val) + 6 Ile-tRNA(Ile) + 12 Leu-tRNA(Leu) + 3 Met-tRNA(Met) + His-tRNA(His) + 8 Tyr-tRNA(Tyr) + 17 Ala-tRNA(Ala) + 8 Asn-tRNA(Asn) + 3 Gln-tRNA(Gln) + 5 Gly-tRNA(Gly) + 21 Lys-tRNA(Lys) + 2 Phe-tRNA(Phe) + 6 Pro-tRNA(Pro) + 7 Ser-tRNA(Ser) + 12 Thr-tRNA(Thr) + 6 Asp-tRNA(Asp) + 7 s_0428 + 5 s_0748 -> 574 H+ + 287 ADP + 574 phosphate + 287 GDP + 14 tRNA(Val), cytoplasmic + 6 tRNA(Ile), cytoplasmic + 12 tRNA(Leu), cytoplasmic + 3 tRNA(Met), cytoplasmic + tRNA(His), cytoplasmic + 8 tRNA(Tyr), cytoplasmic + 17 tRNA(Ala), cytoplasmic + 8 tRNA(Asn), cytoplasmic + 3 tRNA(Gln), cytoplasmic + 5 tRNA(Gly), cytoplasmic + 21 tRNA(Lys), cytoplasmic + 2 tRNA(Phe), cytoplasmic + 6 tRNA(Pro), cytoplasmic + 7 tRNA(Ser), cytoplasmic + 12 tRNA(Thr), cytoplasmic + 6 tRNA(Asp), cytoplasmic + 7 s_1583 + 5 s_1591 + KLMA 40393 peptide in the cytoplasm. r_KLMA_40393_peptide_translation, no gene assigned.
- 273 ATP + 546 H2O + 273 GTP + 13 Val-tRNA(Val) + 4 Ile-tRNA(Ile) + 9 Leu-tRNA(Leu) + 2 Met-tRNA(Met) + His-tRNA(His) + 4 Tyr-tRNA(Tyr) + 15 Ala-tRNA(Ala) + 6 Asn-tRNA(Asn) + 5 Gln-tRNA(Gln) + 10 Gly-tRNA(Gly) + 18 Lys-tRNA(Lys) + 7 Phe-tRNA(Phe) + 3 Pro-tRNA(Pro) + 8 Ser-tRNA(Ser) + 4 Thr-tRNA(Thr) + 6 Asp-tRNA(Asp) + 14 s_0428 + 7 s_0748 -> 546 H+ + 273 ADP + 546 phosphate + 273 GDP + 13 tRNA(Val), cytoplasmic + 4 tRNA(Ile), cytoplasmic + 9 tRNA(Leu), cytoplasmic + 2 tRNA(Met), cytoplasmic + tRNA(His), cytoplasmic + 4 tRNA(Tyr), cytoplasmic + 15 tRNA(Ala), cytoplasmic + 6 tRNA(Asn), cytoplasmic + 5 tRNA(Gln), cytoplasmic + 10 tRNA(Gly), cytoplasmic + 18 tRNA(Lys), cytoplasmic + 7 tRNA(Phe), cytoplasmic + 3 tRNA(Pro), cytoplasmic + 8 tRNA(Ser), cytoplasmic + 4 tRNA(Thr), cytoplasmic + 6 tRNA(Asp), cytoplasmic + 14 s_1583 + 7 s_1591 + KLMA 40405 peptide in the cytoplasm. r_KLMA_40405_peptide_translation, no gene assigned.
- 1393 ATP + 2786 H2O + 1393 GTP + 32 Val-tRNA(Val) + 24 Ile-tRNA(Ile) + 44 Leu-tRNA(Leu) + 3 Trp-tRNA(Trp) + 18 Met-tRNA(Met) + 10 Cys-tRNA(Cys) + 43 His-tRNA(His) + 21 Tyr-tRNA(Tyr) + 40 Ala-tRNA(Ala) + 59 Asn-tRNA(Asn) + 48 Gln-tRNA(Gln) + 36 Gly-tRNA(Gly) + 51 Lys-tRNA(Lys) + 21 Phe-tRNA(Phe) + 32 Pro-tRNA(Pro) + 75 Ser-tRNA(Ser) + 33 Thr-tRNA(Thr) + 42 Asp-tRNA(Asp) + 26 s_0428 + 38 s_0748 -> 2786 H+ + 1393 ADP + 2786 phosphate + 1393 GDP + 32 tRNA(Val), cytoplasmic + 24 tRNA(Ile), cytoplasmic + 44 tRNA(Leu), cytoplasmic + 3 tRNA(Trp), cytoplasmic + 18 tRNA(Met), cytoplasmic + 10 tRNA(Cys), cytoplasmic + 43 tRNA(His), cytoplasmic + 21 tRNA(Tyr), cytoplasmic + 40 tRNA(Ala), cytoplasmic + 59 tRNA(Asn), cytoplasmic + 48 tRNA(Gln), cytoplasmic + 36 tRNA(Gly), cytoplasmic + 51 tRNA(Lys), cytoplasmic + 21 tRNA(Phe), cytoplasmic + 32 tRNA(Pro), cytoplasmic + 75 tRNA(Ser), cytoplasmic + 33 tRNA(Thr), cytoplasmic + 42 tRNA(Asp), cytoplasmic + 26 s_1583 + 38 s_1591 + KLMA 40415 peptide in the cytoplasm. r_KLMA_40415_peptide_translation, no gene assigned.
- 891 ATP + 1782 H2O + 891 GTP + 36 Val-tRNA(Val) + 26 Ile-tRNA(Ile) + 45 Leu-tRNA(Leu) + 6 Trp-tRNA(Trp) + 6 Met-tRNA(Met) + 4 Cys-tRNA(Cys) + 10 His-tRNA(His) + 17 Tyr-tRNA(Tyr) + 22 Ala-tRNA(Ala) + 24 Asn-tRNA(Asn) + 12 Gln-tRNA(Gln) + 25 Gly-tRNA(Gly) + 33 Lys-tRNA(Lys) + 10 Phe-tRNA(Phe) + 14 Pro-tRNA(Pro) + 49 Ser-tRNA(Ser) + 27 Thr-tRNA(Thr) + 35 Asp-tRNA(Asp) + 21 s_0428 + 23 s_0748 -> 1782 H+ + 891 ADP + 1782 phosphate + 891 GDP + 36 tRNA(Val), cytoplasmic + 26 tRNA(Ile), cytoplasmic + 45 tRNA(Leu), cytoplasmic + 6 tRNA(Trp), cytoplasmic + 6 tRNA(Met), cytoplasmic + 4 tRNA(Cys), cytoplasmic + 10 tRNA(His), cytoplasmic + 17 tRNA(Tyr), cytoplasmic + 22 tRNA(Ala), cytoplasmic + 24 tRNA(Asn), cytoplasmic + 12 tRNA(Gln), cytoplasmic + 25 tRNA(Gly), cytoplasmic + 33 tRNA(Lys), cytoplasmic + 10 tRNA(Phe), cytoplasmic + 14 tRNA(Pro), cytoplasmic + 49 tRNA(Ser), cytoplasmic + 27 tRNA(Thr), cytoplasmic + 35 tRNA(Asp), cytoplasmic + 21 s_1583 + 23 s_1591 + KLMA 40422 peptide in the cytoplasm. r_KLMA_40422_peptide_translation, no gene assigned.
- 873 ATP + 1746 H2O + 873 GTP + 30 Val-tRNA(Val) + 33 Ile-tRNA(Ile) + 40 Leu-tRNA(Leu) + 2 Trp-tRNA(Trp) + 13 Met-tRNA(Met) + 6 Cys-tRNA(Cys) + 8 His-tRNA(His) + 6 Tyr-tRNA(Tyr) + 38 Ala-tRNA(Ala) + 12 Asn-tRNA(Asn) + 20 Gln-tRNA(Gln) + 26 Gly-tRNA(Gly) + 32 Lys-tRNA(Lys) + 14 Phe-tRNA(Phe) + 18 Pro-tRNA(Pro) + 26 Ser-tRNA(Ser) + 32 Thr-tRNA(Thr) + 19 Asp-tRNA(Asp) + 30 s_0428 + 31 s_0748 -> 1746 H+ + 873 ADP + 1746 phosphate + 873 GDP + 30 tRNA(Val), cytoplasmic + 33 tRNA(Ile), cytoplasmic + 40 tRNA(Leu), cytoplasmic + 2 tRNA(Trp), cytoplasmic + 13 tRNA(Met), cytoplasmic + 6 tRNA(Cys), cytoplasmic + 8 tRNA(His), cytoplasmic + 6 tRNA(Tyr), cytoplasmic + 38 tRNA(Ala), cytoplasmic + 12 tRNA(Asn), cytoplasmic + 20 tRNA(Gln), cytoplasmic + 26 tRNA(Gly), cytoplasmic + 32 tRNA(Lys), cytoplasmic + 14 tRNA(Phe), cytoplasmic + 18 tRNA(Pro), cytoplasmic + 26 tRNA(Ser), cytoplasmic + 32 tRNA(Thr), cytoplasmic + 19 tRNA(Asp), cytoplasmic + 30 s_1583 + 31 s_1591 + KLMA 40430 peptide in the cytoplasm. r_KLMA_40430_peptide_translation, no gene assigned.
- 391 ATP + 782 H2O + 391 GTP + 9 Val-tRNA(Val) + 12 Ile-tRNA(Ile) + 12 Leu-tRNA(Leu) + Trp-tRNA(Trp) + 4 Met-tRNA(Met) + 4 His-tRNA(His) + 6 Ala-tRNA(Ala) + 12 Asn-tRNA(Asn) + 18 Gln-tRNA(Gln) + 10 Gly-tRNA(Gly) + 30 Lys-tRNA(Lys) + 7 Phe-tRNA(Phe) + 3 Pro-tRNA(Pro) + 23 Ser-tRNA(Ser) + 7 Thr-tRNA(Thr) + 17 Asp-tRNA(Asp) + 9 s_0428 + 11 s_0748 -> 782 H+ + 391 ADP + 782 phosphate + 391 GDP + 9 tRNA(Val), cytoplasmic + 12 tRNA(Ile), cytoplasmic + 12 tRNA(Leu), cytoplasmic + tRNA(Trp), cytoplasmic + 4 tRNA(Met), cytoplasmic + 4 tRNA(His), cytoplasmic + 6 tRNA(Ala), cytoplasmic + 12 tRNA(Asn), cytoplasmic + 18 tRNA(Gln), cytoplasmic + 10 tRNA(Gly), cytoplasmic + 30 tRNA(Lys), cytoplasmic + 7 tRNA(Phe), cytoplasmic + 3 tRNA(Pro), cytoplasmic + 23 tRNA(Ser), cytoplasmic + 7 tRNA(Thr), cytoplasmic + 17 tRNA(Asp), cytoplasmic + 9 s_1583 + 11 s_1591 + KLMA 40431 peptide in the cytoplasm. r_KLMA_40431_peptide_translation, no gene assigned.
- 1033 ATP + 2066 H2O + 1033 GTP + 40 Val-tRNA(Val) + 29 Ile-tRNA(Ile) + 46 Leu-tRNA(Leu) + 6 Trp-tRNA(Trp) + 15 Met-tRNA(Met) + 15 Cys-tRNA(Cys) + 13 His-tRNA(His) + 17 Tyr-tRNA(Tyr) + 30 Ala-tRNA(Ala) + 24 Asn-tRNA(Asn) + 32 Gln-tRNA(Gln) + 16 Gly-tRNA(Gly) + 30 Lys-tRNA(Lys) + 17 Phe-tRNA(Phe) + 17 Pro-tRNA(Pro) + 32 Ser-tRNA(Ser) + 30 Thr-tRNA(Thr) + 36 Asp-tRNA(Asp) + 29 s_0428 + 42 s_0748 -> 2066 H+ + 1033 ADP + 2066 phosphate + 1033 GDP + 40 tRNA(Val), cytoplasmic + 29 tRNA(Ile), cytoplasmic + 46 tRNA(Leu), cytoplasmic + 6 tRNA(Trp), cytoplasmic + 15 tRNA(Met), cytoplasmic + 15 tRNA(Cys), cytoplasmic + 13 tRNA(His), cytoplasmic + 17 tRNA(Tyr), cytoplasmic + 30 tRNA(Ala), cytoplasmic + 24 tRNA(Asn), cytoplasmic + 32 tRNA(Gln), cytoplasmic + 16 tRNA(Gly), cytoplasmic + 30 tRNA(Lys), cytoplasmic + 17 tRNA(Phe), cytoplasmic + 17 tRNA(Pro), cytoplasmic + 32 tRNA(Ser), cytoplasmic + 30 tRNA(Thr), cytoplasmic + 36 tRNA(Asp), cytoplasmic + 29 s_1583 + 42 s_1591 + KLMA 40432 peptide in the cytoplasm. r_KLMA_40432_peptide_translation, no gene assigned.
- 537 ATP + 1074 H2O + 537 GTP + 18 Val-tRNA(Val) + 14 Ile-tRNA(Ile) + 25 Leu-tRNA(Leu) + Trp-tRNA(Trp) + 7 Met-tRNA(Met) + 2 Cys-tRNA(Cys) + 5 His-tRNA(His) + 9 Tyr-tRNA(Tyr) + 24 Ala-tRNA(Ala) + 7 Asn-tRNA(Asn) + 11 Gln-tRNA(Gln) + 22 Gly-tRNA(Gly) + 14 Lys-tRNA(Lys) + 8 Phe-tRNA(Phe) + 3 Pro-tRNA(Pro) + 25 Ser-tRNA(Ser) + 15 Thr-tRNA(Thr) + 11 Asp-tRNA(Asp) + 11 s_0428 + 36 s_0748 -> 1074 H+ + 537 ADP + 1074 phosphate + 537 GDP + 18 tRNA(Val), cytoplasmic + 14 tRNA(Ile), cytoplasmic + 25 tRNA(Leu), cytoplasmic + tRNA(Trp), cytoplasmic + 7 tRNA(Met), cytoplasmic + 2 tRNA(Cys), cytoplasmic + 5 tRNA(His), cytoplasmic + 9 tRNA(Tyr), cytoplasmic + 24 tRNA(Ala), cytoplasmic + 7 tRNA(Asn), cytoplasmic + 11 tRNA(Gln), cytoplasmic + 22 tRNA(Gly), cytoplasmic + 14 tRNA(Lys), cytoplasmic + 8 tRNA(Phe), cytoplasmic + 3 tRNA(Pro), cytoplasmic + 25 tRNA(Ser), cytoplasmic + 15 tRNA(Thr), cytoplasmic + 11 tRNA(Asp), cytoplasmic + 11 s_1583 + 36 s_1591 + KLMA 40435 peptide in the cytoplasm. r_KLMA_40435_peptide_translation, no gene assigned.
- 409 ATP + 818 H2O + 409 GTP + 15 Val-tRNA(Val) + 7 Ile-tRNA(Ile) + 29 Leu-tRNA(Leu) + Trp-tRNA(Trp) + 2 Met-tRNA(Met) + Cys-tRNA(Cys) + 3 His-tRNA(His) + 5 Tyr-tRNA(Tyr) + 18 Ala-tRNA(Ala) + 9 Asn-tRNA(Asn) + 8 Gln-tRNA(Gln) + 7 Gly-tRNA(Gly) + 22 Lys-tRNA(Lys) + 15 Phe-tRNA(Phe) + 10 Pro-tRNA(Pro) + 9 Ser-tRNA(Ser) + 9 Thr-tRNA(Thr) + 7 Asp-tRNA(Asp) + 14 s_0428 + 13 s_0748 -> 818 H+ + 409 ADP + 818 phosphate + 409 GDP + 15 tRNA(Val), cytoplasmic + 7 tRNA(Ile), cytoplasmic + 29 tRNA(Leu), cytoplasmic + tRNA(Trp), cytoplasmic + 2 tRNA(Met), cytoplasmic + tRNA(Cys), cytoplasmic + 3 tRNA(His), cytoplasmic + 5 tRNA(Tyr), cytoplasmic + 18 tRNA(Ala), cytoplasmic + 9 tRNA(Asn), cytoplasmic + 8 tRNA(Gln), cytoplasmic + 7 tRNA(Gly), cytoplasmic + 22 tRNA(Lys), cytoplasmic + 15 tRNA(Phe), cytoplasmic + 10 tRNA(Pro), cytoplasmic + 9 tRNA(Ser), cytoplasmic + 9 tRNA(Thr), cytoplasmic + 7 tRNA(Asp), cytoplasmic + 14 s_1583 + 13 s_1591 + KLMA 40443 peptide in the cytoplasm. r_KLMA_40443_peptide_translation, no gene assigned.
- 837 ATP + 1674 H2O + 837 GTP + 26 Val-tRNA(Val) + 18 Ile-tRNA(Ile) + 27 Leu-tRNA(Leu) + Trp-tRNA(Trp) + 5 Met-tRNA(Met) + Cys-tRNA(Cys) + His-tRNA(His) + 11 Tyr-tRNA(Tyr) + 26 Ala-tRNA(Ala) + 11 Asn-tRNA(Asn) + 10 Gln-tRNA(Gln) + 24 Gly-tRNA(Gly) + 52 Lys-tRNA(Lys) + 11 Phe-tRNA(Phe) + 26 Pro-tRNA(Pro) + 23 Ser-tRNA(Ser) + 19 Thr-tRNA(Thr) + 43 Asp-tRNA(Asp) + 10 s_0428 + 73 s_0748 -> 1674 H+ + 837 ADP + 1674 phosphate + 837 GDP + 26 tRNA(Val), cytoplasmic + 18 tRNA(Ile), cytoplasmic + 27 tRNA(Leu), cytoplasmic + tRNA(Trp), cytoplasmic + 5 tRNA(Met), cytoplasmic + tRNA(Cys), cytoplasmic + tRNA(His), cytoplasmic + 11 tRNA(Tyr), cytoplasmic + 26 tRNA(Ala), cytoplasmic + 11 tRNA(Asn), cytoplasmic + 10 tRNA(Gln), cytoplasmic + 24 tRNA(Gly), cytoplasmic + 52 tRNA(Lys), cytoplasmic + 11 tRNA(Phe), cytoplasmic + 26 tRNA(Pro), cytoplasmic + 23 tRNA(Ser), cytoplasmic + 19 tRNA(Thr), cytoplasmic + 43 tRNA(Asp), cytoplasmic + 10 s_1583 + 73 s_1591 + KLMA 40444 peptide in the cytoplasm. r_KLMA_40444_peptide_translation, no gene assigned.
- 231 ATP + 462 H2O + 231 GTP + 13 Val-tRNA(Val) + 5 Ile-tRNA(Ile) + 9 Leu-tRNA(Leu) + Trp-tRNA(Trp) + 4 Met-tRNA(Met) + 3 His-tRNA(His) + 2 Tyr-tRNA(Tyr) + 8 Ala-tRNA(Ala) + 4 Asn-tRNA(Asn) + 2 Gln-tRNA(Gln) + 6 Gly-tRNA(Gly) + 14 Lys-tRNA(Lys) + 4 Phe-tRNA(Phe) + 5 Pro-tRNA(Pro) + 4 Ser-tRNA(Ser) + 4 Thr-tRNA(Thr) + 7 Asp-tRNA(Asp) + 11 s_0428 + 9 s_0748 -> 462 H+ + 231 ADP + 462 phosphate + 231 GDP + 13 tRNA(Val), cytoplasmic + 5 tRNA(Ile), cytoplasmic + 9 tRNA(Leu), cytoplasmic + tRNA(Trp), cytoplasmic + 4 tRNA(Met), cytoplasmic + 3 tRNA(His), cytoplasmic + 2 tRNA(Tyr), cytoplasmic + 8 tRNA(Ala), cytoplasmic + 4 tRNA(Asn), cytoplasmic + 2 tRNA(Gln), cytoplasmic + 6 tRNA(Gly), cytoplasmic + 14 tRNA(Lys), cytoplasmic + 4 tRNA(Phe), cytoplasmic + 5 tRNA(Pro), cytoplasmic + 4 tRNA(Ser), cytoplasmic + 4 tRNA(Thr), cytoplasmic + 7 tRNA(Asp), cytoplasmic + 11 s_1583 + 9 s_1591 + KLMA 40452 peptide in the cytoplasm. r_KLMA_40452_peptide_translation, no gene assigned.
- 1559 ATP + 3118 H2O + 1559 GTP + 51 Val-tRNA(Val) + 60 Ile-tRNA(Ile) + 80 Leu-tRNA(Leu) + Trp-tRNA(Trp) + 18 Met-tRNA(Met) + 11 Cys-tRNA(Cys) + 9 His-tRNA(His) + 14 Tyr-tRNA(Tyr) + 60 Ala-tRNA(Ala) + 31 Asn-tRNA(Asn) + 18 Gln-tRNA(Gln) + 52 Gly-tRNA(Gly) + 53 Lys-tRNA(Lys) + 23 Phe-tRNA(Phe) + 42 Pro-tRNA(Pro) + 70 Ser-tRNA(Ser) + 40 Thr-tRNA(Thr) + 49 Asp-tRNA(Asp) + 38 s_0428 + 59 s_0748 -> 3118 H+ + 1559 ADP + 3118 phosphate + 1559 GDP + 51 tRNA(Val), cytoplasmic + 60 tRNA(Ile), cytoplasmic + 80 tRNA(Leu), cytoplasmic + tRNA(Trp), cytoplasmic + 18 tRNA(Met), cytoplasmic + 11 tRNA(Cys), cytoplasmic + 9 tRNA(His), cytoplasmic + 14 tRNA(Tyr), cytoplasmic + 60 tRNA(Ala), cytoplasmic + 31 tRNA(Asn), cytoplasmic + 18 tRNA(Gln), cytoplasmic + 52 tRNA(Gly), cytoplasmic + 53 tRNA(Lys), cytoplasmic + 23 tRNA(Phe), cytoplasmic + 42 tRNA(Pro), cytoplasmic + 70 tRNA(Ser), cytoplasmic + 40 tRNA(Thr), cytoplasmic + 49 tRNA(Asp), cytoplasmic + 38 s_1583 + 59 s_1591 + KLMA 40465 peptide in the cytoplasm. r_KLMA_40465_peptide_translation, no gene assigned.
- 525 ATP + 1050 H2O + 525 GTP + 24 Val-tRNA(Val) + 15 Ile-tRNA(Ile) + 25 Leu-tRNA(Leu) + 2 Trp-tRNA(Trp) + 4 Met-tRNA(Met) + Cys-tRNA(Cys) + 11 His-tRNA(His) + 7 Tyr-tRNA(Tyr) + 14 Ala-tRNA(Ala) + 10 Asn-tRNA(Asn) + 3 Gln-tRNA(Gln) + 24 Gly-tRNA(Gly) + 24 Lys-tRNA(Lys) + 10 Phe-tRNA(Phe) + 13 Pro-tRNA(Pro) + 7 Ser-tRNA(Ser) + 16 Thr-tRNA(Thr) + 16 Asp-tRNA(Asp) + 25 s_0428 + 11 s_0748 -> 1050 H+ + 525 ADP + 1050 phosphate + 525 GDP + 24 tRNA(Val), cytoplasmic + 15 tRNA(Ile), cytoplasmic + 25 tRNA(Leu), cytoplasmic + 2 tRNA(Trp), cytoplasmic + 4 tRNA(Met), cytoplasmic + tRNA(Cys), cytoplasmic + 11 tRNA(His), cytoplasmic + 7 tRNA(Tyr), cytoplasmic + 14 tRNA(Ala), cytoplasmic + 10 tRNA(Asn), cytoplasmic + 3 tRNA(Gln), cytoplasmic + 24 tRNA(Gly), cytoplasmic + 24 tRNA(Lys), cytoplasmic + 10 tRNA(Phe), cytoplasmic + 13 tRNA(Pro), cytoplasmic + 7 tRNA(Ser), cytoplasmic + 16 tRNA(Thr), cytoplasmic + 16 tRNA(Asp), cytoplasmic + 25 s_1583 + 11 s_1591 + KLMA 40482 peptide in the cytoplasm. r_KLMA_40482_peptide_translation, no gene assigned.
- 499 ATP + 998 H2O + 499 GTP + 18 Val-tRNA(Val) + 16 Ile-tRNA(Ile) + 22 Leu-tRNA(Leu) + 7 Met-tRNA(Met) + Cys-tRNA(Cys) + 4 His-tRNA(His) + 3 Tyr-tRNA(Tyr) + 19 Ala-tRNA(Ala) + 17 Asn-tRNA(Asn) + 14 Gln-tRNA(Gln) + 14 Gly-tRNA(Gly) + 10 Lys-tRNA(Lys) + 12 Phe-tRNA(Phe) + 9 Pro-tRNA(Pro) + 19 Ser-tRNA(Ser) + 15 Thr-tRNA(Thr) + 12 Asp-tRNA(Asp) + 14 s_0428 + 23 s_0748 -> 998 H+ + 499 ADP + 998 phosphate + 499 GDP + 18 tRNA(Val), cytoplasmic + 16 tRNA(Ile), cytoplasmic + 22 tRNA(Leu), cytoplasmic + 7 tRNA(Met), cytoplasmic + tRNA(Cys), cytoplasmic + 4 tRNA(His), cytoplasmic + 3 tRNA(Tyr), cytoplasmic + 19 tRNA(Ala), cytoplasmic + 17 tRNA(Asn), cytoplasmic + 14 tRNA(Gln), cytoplasmic + 14 tRNA(Gly), cytoplasmic + 10 tRNA(Lys), cytoplasmic + 12 tRNA(Phe), cytoplasmic + 9 tRNA(Pro), cytoplasmic + 19 tRNA(Ser), cytoplasmic + 15 tRNA(Thr), cytoplasmic + 12 tRNA(Asp), cytoplasmic + 14 s_1583 + 23 s_1591 + KLMA 40493 peptide in the cytoplasm. r_KLMA_40493_peptide_translation, no gene assigned.
- 1549 ATP + 3098 H2O + 1549 GTP + 48 Val-tRNA(Val) + 51 Ile-tRNA(Ile) + 108 Leu-tRNA(Leu) + 5 Trp-tRNA(Trp) + 16 Met-tRNA(Met) + 10 Cys-tRNA(Cys) + 12 His-tRNA(His) + 23 Tyr-tRNA(Tyr) + 34 Ala-tRNA(Ala) + 37 Asn-tRNA(Asn) + 34 Gln-tRNA(Gln) + 21 Gly-tRNA(Gly) + 55 Lys-tRNA(Lys) + 23 Phe-tRNA(Phe) + 41 Pro-tRNA(Pro) + 69 Ser-tRNA(Ser) + 60 Thr-tRNA(Thr) + 43 Asp-tRNA(Asp) + 26 s_0428 + 58 s_0748 -> 3098 H+ + 1549 ADP + 3098 phosphate + 1549 GDP + 48 tRNA(Val), cytoplasmic + 51 tRNA(Ile), cytoplasmic + 108 tRNA(Leu), cytoplasmic + 5 tRNA(Trp), cytoplasmic + 16 tRNA(Met), cytoplasmic + 10 tRNA(Cys), cytoplasmic + 12 tRNA(His), cytoplasmic + 23 tRNA(Tyr), cytoplasmic + 34 tRNA(Ala), cytoplasmic + 37 tRNA(Asn), cytoplasmic + 34 tRNA(Gln), cytoplasmic + 21 tRNA(Gly), cytoplasmic + 55 tRNA(Lys), cytoplasmic + 23 tRNA(Phe), cytoplasmic + 41 tRNA(Pro), cytoplasmic + 69 tRNA(Ser), cytoplasmic + 60 tRNA(Thr), cytoplasmic + 43 tRNA(Asp), cytoplasmic + 26 s_1583 + 58 s_1591 + KLMA 40500 peptide in the cytoplasm. r_KLMA_40500_peptide_translation, no gene assigned.
- 1093 ATP + 2186 H2O + 1093 GTP + 39 Val-tRNA(Val) + 44 Ile-tRNA(Ile) + 51 Leu-tRNA(Leu) + 7 Trp-tRNA(Trp) + 6 Met-tRNA(Met) + 3 Cys-tRNA(Cys) + 8 His-tRNA(His) + 10 Tyr-tRNA(Tyr) + 24 Ala-tRNA(Ala) + 42 Asn-tRNA(Asn) + 26 Gln-tRNA(Gln) + 17 Gly-tRNA(Gly) + 43 Lys-tRNA(Lys) + 22 Phe-tRNA(Phe) + 16 Pro-tRNA(Pro) + 56 Ser-tRNA(Ser) + 30 Thr-tRNA(Thr) + 40 Asp-tRNA(Asp) + 16 s_0428 + 46 s_0748 -> 2186 H+ + 1093 ADP + 2186 phosphate + 1093 GDP + 39 tRNA(Val), cytoplasmic + 44 tRNA(Ile), cytoplasmic + 51 tRNA(Leu), cytoplasmic + 7 tRNA(Trp), cytoplasmic + 6 tRNA(Met), cytoplasmic + 3 tRNA(Cys), cytoplasmic + 8 tRNA(His), cytoplasmic + 10 tRNA(Tyr), cytoplasmic + 24 tRNA(Ala), cytoplasmic + 42 tRNA(Asn), cytoplasmic + 26 tRNA(Gln), cytoplasmic + 17 tRNA(Gly), cytoplasmic + 43 tRNA(Lys), cytoplasmic + 22 tRNA(Phe), cytoplasmic + 16 tRNA(Pro), cytoplasmic + 56 tRNA(Ser), cytoplasmic + 30 tRNA(Thr), cytoplasmic + 40 tRNA(Asp), cytoplasmic + 16 s_1583 + 46 s_1591 + KLMA 40503 peptide in the cytoplasm. r_KLMA_40503_peptide_translation, no gene assigned.
- 1885 ATP + 3770 H2O + 1885 GTP + 62 Val-tRNA(Val) + 62 Ile-tRNA(Ile) + 84 Leu-tRNA(Leu) + 10 Trp-tRNA(Trp) + 11 Met-tRNA(Met) + 8 Cys-tRNA(Cys) + 21 His-tRNA(His) + 22 Tyr-tRNA(Tyr) + 59 Ala-tRNA(Ala) + 59 Asn-tRNA(Asn) + 29 Gln-tRNA(Gln) + 71 Gly-tRNA(Gly) + 67 Lys-tRNA(Lys) + 50 Phe-tRNA(Phe) + 27 Pro-tRNA(Pro) + 89 Ser-tRNA(Ser) + 61 Thr-tRNA(Thr) + 60 Asp-tRNA(Asp) + 45 s_0428 + 45 s_0748 -> 3770 H+ + 1885 ADP + 3770 phosphate + 1885 GDP + 62 tRNA(Val), cytoplasmic + 62 tRNA(Ile), cytoplasmic + 84 tRNA(Leu), cytoplasmic + 10 tRNA(Trp), cytoplasmic + 11 tRNA(Met), cytoplasmic + 8 tRNA(Cys), cytoplasmic + 21 tRNA(His), cytoplasmic + 22 tRNA(Tyr), cytoplasmic + 59 tRNA(Ala), cytoplasmic + 59 tRNA(Asn), cytoplasmic + 29 tRNA(Gln), cytoplasmic + 71 tRNA(Gly), cytoplasmic + 67 tRNA(Lys), cytoplasmic + 50 tRNA(Phe), cytoplasmic + 27 tRNA(Pro), cytoplasmic + 89 tRNA(Ser), cytoplasmic + 61 tRNA(Thr), cytoplasmic + 60 tRNA(Asp), cytoplasmic + 45 s_1583 + 45 s_1591 + KLMA 40522 peptide in the cytoplasm. r_KLMA_40522_peptide_translation, no gene assigned.
- 353 ATP + 706 H2O + 353 GTP + 17 Val-tRNA(Val) + 9 Ile-tRNA(Ile) + 13 Leu-tRNA(Leu) + 2 Trp-tRNA(Trp) + 6 Met-tRNA(Met) + 3 Cys-tRNA(Cys) + 4 His-tRNA(His) + 3 Tyr-tRNA(Tyr) + 9 Ala-tRNA(Ala) + 11 Asn-tRNA(Asn) + 17 Gln-tRNA(Gln) + 11 Gly-tRNA(Gly) + 8 Lys-tRNA(Lys) + 10 Phe-tRNA(Phe) + 9 Pro-tRNA(Pro) + 14 Ser-tRNA(Ser) + 11 Thr-tRNA(Thr) + 10 Asp-tRNA(Asp) + 5 s_0428 + 4 s_0748 -> 706 H+ + 353 ADP + 706 phosphate + 353 GDP + 17 tRNA(Val), cytoplasmic + 9 tRNA(Ile), cytoplasmic + 13 tRNA(Leu), cytoplasmic + 2 tRNA(Trp), cytoplasmic + 6 tRNA(Met), cytoplasmic + 3 tRNA(Cys), cytoplasmic + 4 tRNA(His), cytoplasmic + 3 tRNA(Tyr), cytoplasmic + 9 tRNA(Ala), cytoplasmic + 11 tRNA(Asn), cytoplasmic + 17 tRNA(Gln), cytoplasmic + 11 tRNA(Gly), cytoplasmic + 8 tRNA(Lys), cytoplasmic + 10 tRNA(Phe), cytoplasmic + 9 tRNA(Pro), cytoplasmic + 14 tRNA(Ser), cytoplasmic + 11 tRNA(Thr), cytoplasmic + 10 tRNA(Asp), cytoplasmic + 5 s_1583 + 4 s_1591 + KLMA 40530 peptide in the cytoplasm. r_KLMA_40530_peptide_translation, no gene assigned.
- 365 ATP + 730 H2O + 365 GTP + 17 Val-tRNA(Val) + 9 Ile-tRNA(Ile) + 17 Leu-tRNA(Leu) + Trp-tRNA(Trp) + 7 Met-tRNA(Met) + Cys-tRNA(Cys) + 7 His-tRNA(His) + 8 Tyr-tRNA(Tyr) + 12 Ala-tRNA(Ala) + 5 Asn-tRNA(Asn) + 7 Gln-tRNA(Gln) + 12 Gly-tRNA(Gly) + 13 Lys-tRNA(Lys) + 9 Phe-tRNA(Phe) + 8 Pro-tRNA(Pro) + 10 Ser-tRNA(Ser) + 10 Thr-tRNA(Thr) + 10 Asp-tRNA(Asp) + 9 s_0428 + 10 s_0748 -> 730 H+ + 365 ADP + 730 phosphate + 365 GDP + 17 tRNA(Val), cytoplasmic + 9 tRNA(Ile), cytoplasmic + 17 tRNA(Leu), cytoplasmic + tRNA(Trp), cytoplasmic + 7 tRNA(Met), cytoplasmic + tRNA(Cys), cytoplasmic + 7 tRNA(His), cytoplasmic + 8 tRNA(Tyr), cytoplasmic + 12 tRNA(Ala), cytoplasmic + 5 tRNA(Asn), cytoplasmic + 7 tRNA(Gln), cytoplasmic + 12 tRNA(Gly), cytoplasmic + 13 tRNA(Lys), cytoplasmic + 9 tRNA(Phe), cytoplasmic + 8 tRNA(Pro), cytoplasmic + 10 tRNA(Ser), cytoplasmic + 10 tRNA(Thr), cytoplasmic + 10 tRNA(Asp), cytoplasmic + 9 s_1583 + 10 s_1591 + KLMA 40546 peptide in the cytoplasm. r_KLMA_40546_peptide_translation, no gene assigned.
- 2347 ATP + 4694 H2O + 2347 GTP + 52 Val-tRNA(Val) + 65 Ile-tRNA(Ile) + 89 Leu-tRNA(Leu) + 11 Trp-tRNA(Trp) + 30 Met-tRNA(Met) + 5 Cys-tRNA(Cys) + 21 His-tRNA(His) + 30 Tyr-tRNA(Tyr) + 67 Ala-tRNA(Ala) + 48 Asn-tRNA(Asn) + 35 Gln-tRNA(Gln) + 70 Gly-tRNA(Gly) + 128 Lys-tRNA(Lys) + 49 Phe-tRNA(Phe) + 48 Pro-tRNA(Pro) + 74 Ser-tRNA(Ser) + 66 Thr-tRNA(Thr) + 91 Asp-tRNA(Asp) + 67 s_0428 + 127 s_0748 -> 4694 H+ + 2347 ADP + 4694 phosphate + 2347 GDP + 52 tRNA(Val), cytoplasmic + 65 tRNA(Ile), cytoplasmic + 89 tRNA(Leu), cytoplasmic + 11 tRNA(Trp), cytoplasmic + 30 tRNA(Met), cytoplasmic + 5 tRNA(Cys), cytoplasmic + 21 tRNA(His), cytoplasmic + 30 tRNA(Tyr), cytoplasmic + 67 tRNA(Ala), cytoplasmic + 48 tRNA(Asn), cytoplasmic + 35 tRNA(Gln), cytoplasmic + 70 tRNA(Gly), cytoplasmic + 128 tRNA(Lys), cytoplasmic + 49 tRNA(Phe), cytoplasmic + 48 tRNA(Pro), cytoplasmic + 74 tRNA(Ser), cytoplasmic + 66 tRNA(Thr), cytoplasmic + 91 tRNA(Asp), cytoplasmic + 67 s_1583 + 127 s_1591 + KLMA 40555 peptide in the cytoplasm. r_KLMA_40555_peptide_translation, no gene assigned.
- 437 ATP + 874 H2O + 437 GTP + 23 Val-tRNA(Val) + 8 Ile-tRNA(Ile) + 27 Leu-tRNA(Leu) + Trp-tRNA(Trp) + 6 Met-tRNA(Met) + 4 Cys-tRNA(Cys) + 2 His-tRNA(His) + 6 Tyr-tRNA(Tyr) + 12 Ala-tRNA(Ala) + 13 Asn-tRNA(Asn) + 8 Gln-tRNA(Gln) + 9 Gly-tRNA(Gly) + 29 Lys-tRNA(Lys) + 8 Phe-tRNA(Phe) + 9 Pro-tRNA(Pro) + 16 Ser-tRNA(Ser) + 8 Thr-tRNA(Thr) + 12 Asp-tRNA(Asp) + 8 s_0428 + 9 s_0748 -> 874 H+ + 437 ADP + 874 phosphate + 437 GDP + 23 tRNA(Val), cytoplasmic + 8 tRNA(Ile), cytoplasmic + 27 tRNA(Leu), cytoplasmic + tRNA(Trp), cytoplasmic + 6 tRNA(Met), cytoplasmic + 4 tRNA(Cys), cytoplasmic + 2 tRNA(His), cytoplasmic + 6 tRNA(Tyr), cytoplasmic + 12 tRNA(Ala), cytoplasmic + 13 tRNA(Asn), cytoplasmic + 8 tRNA(Gln), cytoplasmic + 9 tRNA(Gly), cytoplasmic + 29 tRNA(Lys), cytoplasmic + 8 tRNA(Phe), cytoplasmic + 9 tRNA(Pro), cytoplasmic + 16 tRNA(Ser), cytoplasmic + 8 tRNA(Thr), cytoplasmic + 12 tRNA(Asp), cytoplasmic + 8 s_1583 + 9 s_1591 + KLMA 40558 peptide in the cytoplasm. r_KLMA_40558_peptide_translation, no gene assigned.
- 295 ATP + 590 H2O + 295 GTP + 11 Val-tRNA(Val) + 8 Ile-tRNA(Ile) + 16 Leu-tRNA(Leu) + 2 Trp-tRNA(Trp) + 3 Met-tRNA(Met) + Cys-tRNA(Cys) + 7 His-tRNA(His) + 4 Tyr-tRNA(Tyr) + 6 Ala-tRNA(Ala) + 9 Asn-tRNA(Asn) + 8 Gln-tRNA(Gln) + 10 Gly-tRNA(Gly) + 11 Lys-tRNA(Lys) + 3 Phe-tRNA(Phe) + 2 Pro-tRNA(Pro) + 5 Ser-tRNA(Ser) + 9 Thr-tRNA(Thr) + 8 Asp-tRNA(Asp) + 17 s_0428 + 7 s_0748 -> 590 H+ + 295 ADP + 590 phosphate + 295 GDP + 11 tRNA(Val), cytoplasmic + 8 tRNA(Ile), cytoplasmic + 16 tRNA(Leu), cytoplasmic + 2 tRNA(Trp), cytoplasmic + 3 tRNA(Met), cytoplasmic + tRNA(Cys), cytoplasmic + 7 tRNA(His), cytoplasmic + 4 tRNA(Tyr), cytoplasmic + 6 tRNA(Ala), cytoplasmic + 9 tRNA(Asn), cytoplasmic + 8 tRNA(Gln), cytoplasmic + 10 tRNA(Gly), cytoplasmic + 11 tRNA(Lys), cytoplasmic + 3 tRNA(Phe), cytoplasmic + 2 tRNA(Pro), cytoplasmic + 5 tRNA(Ser), cytoplasmic + 9 tRNA(Thr), cytoplasmic + 8 tRNA(Asp), cytoplasmic + 17 s_1583 + 7 s_1591 + KLMA 40577 peptide in the cytoplasm. r_KLMA_40577_peptide_translation, no gene assigned.
- 903 ATP + 1806 H2O + 903 GTP + 20 Val-tRNA(Val) + 32 Ile-tRNA(Ile) + 54 Leu-tRNA(Leu) + 4 Trp-tRNA(Trp) + 9 Met-tRNA(Met) + 5 Cys-tRNA(Cys) + 9 His-tRNA(His) + 30 Tyr-tRNA(Tyr) + 17 Ala-tRNA(Ala) + 37 Asn-tRNA(Asn) + 23 Gln-tRNA(Gln) + 11 Gly-tRNA(Gly) + 42 Lys-tRNA(Lys) + 17 Phe-tRNA(Phe) + 11 Pro-tRNA(Pro) + 27 Ser-tRNA(Ser) + 19 Thr-tRNA(Thr) + 30 Asp-tRNA(Asp) + 23 s_0428 + 31 s_0748 -> 1806 H+ + 903 ADP + 1806 phosphate + 903 GDP + 20 tRNA(Val), cytoplasmic + 32 tRNA(Ile), cytoplasmic + 54 tRNA(Leu), cytoplasmic + 4 tRNA(Trp), cytoplasmic + 9 tRNA(Met), cytoplasmic + 5 tRNA(Cys), cytoplasmic + 9 tRNA(His), cytoplasmic + 30 tRNA(Tyr), cytoplasmic + 17 tRNA(Ala), cytoplasmic + 37 tRNA(Asn), cytoplasmic + 23 tRNA(Gln), cytoplasmic + 11 tRNA(Gly), cytoplasmic + 42 tRNA(Lys), cytoplasmic + 17 tRNA(Phe), cytoplasmic + 11 tRNA(Pro), cytoplasmic + 27 tRNA(Ser), cytoplasmic + 19 tRNA(Thr), cytoplasmic + 30 tRNA(Asp), cytoplasmic + 23 s_1583 + 31 s_1591 + KLMA 40579 peptide in the cytoplasm. r_KLMA_40579_peptide_translation, no gene assigned.
- 275 ATP + 550 H2O + 275 GTP + 10 Val-tRNA(Val) + 7 Ile-tRNA(Ile) + 14 Leu-tRNA(Leu) + 4 Met-tRNA(Met) + Cys-tRNA(Cys) + 2 His-tRNA(His) + 5 Tyr-tRNA(Tyr) + 7 Ala-tRNA(Ala) + 6 Asn-tRNA(Asn) + 7 Gln-tRNA(Gln) + 4 Gly-tRNA(Gly) + 13 Lys-tRNA(Lys) + 3 Phe-tRNA(Phe) + 4 Pro-tRNA(Pro) + 12 Ser-tRNA(Ser) + 9 Thr-tRNA(Thr) + 7 Asp-tRNA(Asp) + 14 s_0428 + 8 s_0748 -> 550 H+ + 275 ADP + 550 phosphate + 275 GDP + 10 tRNA(Val), cytoplasmic + 7 tRNA(Ile), cytoplasmic + 14 tRNA(Leu), cytoplasmic + 4 tRNA(Met), cytoplasmic + tRNA(Cys), cytoplasmic + 2 tRNA(His), cytoplasmic + 5 tRNA(Tyr), cytoplasmic + 7 tRNA(Ala), cytoplasmic + 6 tRNA(Asn), cytoplasmic + 7 tRNA(Gln), cytoplasmic + 4 tRNA(Gly), cytoplasmic + 13 tRNA(Lys), cytoplasmic + 3 tRNA(Phe), cytoplasmic + 4 tRNA(Pro), cytoplasmic + 12 tRNA(Ser), cytoplasmic + 9 tRNA(Thr), cytoplasmic + 7 tRNA(Asp), cytoplasmic + 14 s_1583 + 8 s_1591 + KLMA 40581 peptide in the cytoplasm. r_KLMA_40581_peptide_translation, no gene assigned.
- 145 ATP + 290 H2O + 145 GTP + 8 Val-tRNA(Val) + 3 Ile-tRNA(Ile) + 5 Leu-tRNA(Leu) + 3 Met-tRNA(Met) + 2 His-tRNA(His) + Tyr-tRNA(Tyr) + 9 Ala-tRNA(Ala) + 2 Asn-tRNA(Asn) + 2 Gln-tRNA(Gln) + Gly-tRNA(Gly) + 11 Lys-tRNA(Lys) + 2 Phe-tRNA(Phe) + 3 Pro-tRNA(Pro) + 3 Ser-tRNA(Ser) + 7 Thr-tRNA(Thr) + Asp-tRNA(Asp) + 7 s_0428 + 2 s_0748 -> 290 H+ + 145 ADP + 290 phosphate + 145 GDP + 8 tRNA(Val), cytoplasmic + 3 tRNA(Ile), cytoplasmic + 5 tRNA(Leu), cytoplasmic + 3 tRNA(Met), cytoplasmic + 2 tRNA(His), cytoplasmic + tRNA(Tyr), cytoplasmic + 9 tRNA(Ala), cytoplasmic + 2 tRNA(Asn), cytoplasmic + 2 tRNA(Gln), cytoplasmic + tRNA(Gly), cytoplasmic + 11 tRNA(Lys), cytoplasmic + 2 tRNA(Phe), cytoplasmic + 3 tRNA(Pro), cytoplasmic + 3 tRNA(Ser), cytoplasmic + 7 tRNA(Thr), cytoplasmic + tRNA(Asp), cytoplasmic + 7 s_1583 + 2 s_1591 + KLMA 40607 peptide in the cytoplasm. r_KLMA_40607_peptide_translation, no gene assigned.
- 791 ATP + 1582 H2O + 791 GTP + 22 Val-tRNA(Val) + 29 Ile-tRNA(Ile) + 55 Leu-tRNA(Leu) + 5 Trp-tRNA(Trp) + 5 Met-tRNA(Met) + 3 Cys-tRNA(Cys) + 9 His-tRNA(His) + 13 Tyr-tRNA(Tyr) + 16 Ala-tRNA(Ala) + 18 Asn-tRNA(Asn) + 26 Gln-tRNA(Gln) + 13 Gly-tRNA(Gly) + 30 Lys-tRNA(Lys) + 21 Phe-tRNA(Phe) + 9 Pro-tRNA(Pro) + 27 Ser-tRNA(Ser) + 17 Thr-tRNA(Thr) + 31 Asp-tRNA(Asp) + 17 s_0428 + 29 s_0748 -> 1582 H+ + 791 ADP + 1582 phosphate + 791 GDP + 22 tRNA(Val), cytoplasmic + 29 tRNA(Ile), cytoplasmic + 55 tRNA(Leu), cytoplasmic + 5 tRNA(Trp), cytoplasmic + 5 tRNA(Met), cytoplasmic + 3 tRNA(Cys), cytoplasmic + 9 tRNA(His), cytoplasmic + 13 tRNA(Tyr), cytoplasmic + 16 tRNA(Ala), cytoplasmic + 18 tRNA(Asn), cytoplasmic + 26 tRNA(Gln), cytoplasmic + 13 tRNA(Gly), cytoplasmic + 30 tRNA(Lys), cytoplasmic + 21 tRNA(Phe), cytoplasmic + 9 tRNA(Pro), cytoplasmic + 27 tRNA(Ser), cytoplasmic + 17 tRNA(Thr), cytoplasmic + 31 tRNA(Asp), cytoplasmic + 17 s_1583 + 29 s_1591 + KLMA 40609 peptide in the cytoplasm. r_KLMA_40609_peptide_translation, no gene assigned.
- 1539 ATP + 3078 H2O + 1539 GTP + 51 Val-tRNA(Val) + 43 Ile-tRNA(Ile) + 75 Leu-tRNA(Leu) + 3 Trp-tRNA(Trp) + 21 Met-tRNA(Met) + 7 Cys-tRNA(Cys) + 21 His-tRNA(His) + 29 Tyr-tRNA(Tyr) + 52 Ala-tRNA(Ala) + 30 Asn-tRNA(Asn) + 30 Gln-tRNA(Gln) + 39 Gly-tRNA(Gly) + 55 Lys-tRNA(Lys) + 30 Phe-tRNA(Phe) + 40 Pro-tRNA(Pro) + 51 Ser-tRNA(Ser) + 37 Thr-tRNA(Thr) + 43 Asp-tRNA(Asp) + 47 s_0428 + 65 s_0748 -> 3078 H+ + 1539 ADP + 3078 phosphate + 1539 GDP + 51 tRNA(Val), cytoplasmic + 43 tRNA(Ile), cytoplasmic + 75 tRNA(Leu), cytoplasmic + 3 tRNA(Trp), cytoplasmic + 21 tRNA(Met), cytoplasmic + 7 tRNA(Cys), cytoplasmic + 21 tRNA(His), cytoplasmic + 29 tRNA(Tyr), cytoplasmic + 52 tRNA(Ala), cytoplasmic + 30 tRNA(Asn), cytoplasmic + 30 tRNA(Gln), cytoplasmic + 39 tRNA(Gly), cytoplasmic + 55 tRNA(Lys), cytoplasmic + 30 tRNA(Phe), cytoplasmic + 40 tRNA(Pro), cytoplasmic + 51 tRNA(Ser), cytoplasmic + 37 tRNA(Thr), cytoplasmic + 43 tRNA(Asp), cytoplasmic + 47 s_1583 + 65 s_1591 + KLMA 40619 peptide in the cytoplasm. r_KLMA_40619_peptide_translation, no gene assigned.
- 271 ATP + 542 H2O + 271 GTP + 20 Val-tRNA(Val) + 5 Ile-tRNA(Ile) + 16 Leu-tRNA(Leu) + 2 Trp-tRNA(Trp) + 2 Met-tRNA(Met) + 2 His-tRNA(His) + 13 Ala-tRNA(Ala) + 4 Asn-tRNA(Asn) + 8 Gln-tRNA(Gln) + 11 Gly-tRNA(Gly) + 8 Lys-tRNA(Lys) + Phe-tRNA(Phe) + 2 Pro-tRNA(Pro) + 7 Ser-tRNA(Ser) + 6 Thr-tRNA(Thr) + 8 Asp-tRNA(Asp) + 7 s_0428 + 13 s_0748 -> 542 H+ + 271 ADP + 542 phosphate + 271 GDP + 20 tRNA(Val), cytoplasmic + 5 tRNA(Ile), cytoplasmic + 16 tRNA(Leu), cytoplasmic + 2 tRNA(Trp), cytoplasmic + 2 tRNA(Met), cytoplasmic + 2 tRNA(His), cytoplasmic + 13 tRNA(Ala), cytoplasmic + 4 tRNA(Asn), cytoplasmic + 8 tRNA(Gln), cytoplasmic + 11 tRNA(Gly), cytoplasmic + 8 tRNA(Lys), cytoplasmic + tRNA(Phe), cytoplasmic + 2 tRNA(Pro), cytoplasmic + 7 tRNA(Ser), cytoplasmic + 6 tRNA(Thr), cytoplasmic + 8 tRNA(Asp), cytoplasmic + 7 s_1583 + 13 s_1591 + KLMA 50008 peptide in the cytoplasm. r_KLMA_50008_peptide_translation, no gene assigned.
- 1421 ATP + 2842 H2O + 1421 GTP + 42 Val-tRNA(Val) + 43 Ile-tRNA(Ile) + 67 Leu-tRNA(Leu) + 6 Trp-tRNA(Trp) + 14 Met-tRNA(Met) + 5 Cys-tRNA(Cys) + 13 His-tRNA(His) + 19 Tyr-tRNA(Tyr) + 45 Ala-tRNA(Ala) + 40 Asn-tRNA(Asn) + 28 Gln-tRNA(Gln) + 19 Gly-tRNA(Gly) + 73 Lys-tRNA(Lys) + 36 Phe-tRNA(Phe) + 25 Pro-tRNA(Pro) + 56 Ser-tRNA(Ser) + 40 Thr-tRNA(Thr) + 47 Asp-tRNA(Asp) + 30 s_0428 + 62 s_0748 -> 2842 H+ + 1421 ADP + 2842 phosphate + 1421 GDP + 42 tRNA(Val), cytoplasmic + 43 tRNA(Ile), cytoplasmic + 67 tRNA(Leu), cytoplasmic + 6 tRNA(Trp), cytoplasmic + 14 tRNA(Met), cytoplasmic + 5 tRNA(Cys), cytoplasmic + 13 tRNA(His), cytoplasmic + 19 tRNA(Tyr), cytoplasmic + 45 tRNA(Ala), cytoplasmic + 40 tRNA(Asn), cytoplasmic + 28 tRNA(Gln), cytoplasmic + 19 tRNA(Gly), cytoplasmic + 73 tRNA(Lys), cytoplasmic + 36 tRNA(Phe), cytoplasmic + 25 tRNA(Pro), cytoplasmic + 56 tRNA(Ser), cytoplasmic + 40 tRNA(Thr), cytoplasmic + 47 tRNA(Asp), cytoplasmic + 30 s_1583 + 62 s_1591 + KLMA 50045 peptide in the cytoplasm. r_KLMA_50045_peptide_translation, no gene assigned.
- 2141 ATP + 4282 H2O + 2141 GTP + 77 Val-tRNA(Val) + 82 Ile-tRNA(Ile) + 94 Leu-tRNA(Leu) + 8 Trp-tRNA(Trp) + 31 Met-tRNA(Met) + 11 Cys-tRNA(Cys) + 25 His-tRNA(His) + 28 Tyr-tRNA(Tyr) + 74 Ala-tRNA(Ala) + 40 Asn-tRNA(Asn) + 34 Gln-tRNA(Gln) + 60 Gly-tRNA(Gly) + 86 Lys-tRNA(Lys) + 45 Phe-tRNA(Phe) + 45 Pro-tRNA(Pro) + 61 Ser-tRNA(Ser) + 52 Thr-tRNA(Thr) + 61 Asp-tRNA(Asp) + 59 s_0428 + 97 s_0748 -> 4282 H+ + 2141 ADP + 4282 phosphate + 2141 GDP + 77 tRNA(Val), cytoplasmic + 82 tRNA(Ile), cytoplasmic + 94 tRNA(Leu), cytoplasmic + 8 tRNA(Trp), cytoplasmic + 31 tRNA(Met), cytoplasmic + 11 tRNA(Cys), cytoplasmic + 25 tRNA(His), cytoplasmic + 28 tRNA(Tyr), cytoplasmic + 74 tRNA(Ala), cytoplasmic + 40 tRNA(Asn), cytoplasmic + 34 tRNA(Gln), cytoplasmic + 60 tRNA(Gly), cytoplasmic + 86 tRNA(Lys), cytoplasmic + 45 tRNA(Phe), cytoplasmic + 45 tRNA(Pro), cytoplasmic + 61 tRNA(Ser), cytoplasmic + 52 tRNA(Thr), cytoplasmic + 61 tRNA(Asp), cytoplasmic + 59 s_1583 + 97 s_1591 + KLMA 50057 peptide in the cytoplasm. r_KLMA_50057_peptide_translation, no gene assigned.
- 835 ATP + 1670 H2O + 835 GTP + 17 Val-tRNA(Val) + 12 Ile-tRNA(Ile) + 36 Leu-tRNA(Leu) + 3 Trp-tRNA(Trp) + 11 Met-tRNA(Met) + 6 Cys-tRNA(Cys) + 9 His-tRNA(His) + 15 Tyr-tRNA(Tyr) + 27 Ala-tRNA(Ala) + 20 Asn-tRNA(Asn) + 26 Gln-tRNA(Gln) + 18 Gly-tRNA(Gly) + 45 Lys-tRNA(Lys) + 13 Phe-tRNA(Phe) + 13 Pro-tRNA(Pro) + 18 Ser-tRNA(Ser) + 20 Thr-tRNA(Thr) + 22 Asp-tRNA(Asp) + 19 s_0428 + 67 s_0748 -> 1670 H+ + 835 ADP + 1670 phosphate + 835 GDP + 17 tRNA(Val), cytoplasmic + 12 tRNA(Ile), cytoplasmic + 36 tRNA(Leu), cytoplasmic + 3 tRNA(Trp), cytoplasmic + 11 tRNA(Met), cytoplasmic + 6 tRNA(Cys), cytoplasmic + 9 tRNA(His), cytoplasmic + 15 tRNA(Tyr), cytoplasmic + 27 tRNA(Ala), cytoplasmic + 20 tRNA(Asn), cytoplasmic + 26 tRNA(Gln), cytoplasmic + 18 tRNA(Gly), cytoplasmic + 45 tRNA(Lys), cytoplasmic + 13 tRNA(Phe), cytoplasmic + 13 tRNA(Pro), cytoplasmic + 18 tRNA(Ser), cytoplasmic + 20 tRNA(Thr), cytoplasmic + 22 tRNA(Asp), cytoplasmic + 19 s_1583 + 67 s_1591 + KLMA 50072 peptide in the cytoplasm. r_KLMA_50072_peptide_translation, no gene assigned.
- 1145 ATP + 2290 H2O + 1145 GTP + 31 Val-tRNA(Val) + 35 Ile-tRNA(Ile) + 42 Leu-tRNA(Leu) + 10 Trp-tRNA(Trp) + 9 Met-tRNA(Met) + 7 Cys-tRNA(Cys) + 15 His-tRNA(His) + 21 Tyr-tRNA(Tyr) + 26 Ala-tRNA(Ala) + 33 Asn-tRNA(Asn) + 29 Gln-tRNA(Gln) + 41 Gly-tRNA(Gly) + 30 Lys-tRNA(Lys) + 18 Phe-tRNA(Phe) + 18 Pro-tRNA(Pro) + 51 Ser-tRNA(Ser) + 37 Thr-tRNA(Thr) + 56 Asp-tRNA(Asp) + 26 s_0428 + 37 s_0748 -> 2290 H+ + 1145 ADP + 2290 phosphate + 1145 GDP + 31 tRNA(Val), cytoplasmic + 35 tRNA(Ile), cytoplasmic + 42 tRNA(Leu), cytoplasmic + 10 tRNA(Trp), cytoplasmic + 9 tRNA(Met), cytoplasmic + 7 tRNA(Cys), cytoplasmic + 15 tRNA(His), cytoplasmic + 21 tRNA(Tyr), cytoplasmic + 26 tRNA(Ala), cytoplasmic + 33 tRNA(Asn), cytoplasmic + 29 tRNA(Gln), cytoplasmic + 41 tRNA(Gly), cytoplasmic + 30 tRNA(Lys), cytoplasmic + 18 tRNA(Phe), cytoplasmic + 18 tRNA(Pro), cytoplasmic + 51 tRNA(Ser), cytoplasmic + 37 tRNA(Thr), cytoplasmic + 56 tRNA(Asp), cytoplasmic + 26 s_1583 + 37 s_1591 + KLMA 50085 peptide in the cytoplasm. r_KLMA_50085_peptide_translation, no gene assigned.
- 605 ATP + 1210 H2O + 605 GTP + 18 Val-tRNA(Val) + 11 Ile-tRNA(Ile) + 22 Leu-tRNA(Leu) + 6 Trp-tRNA(Trp) + 8 Met-tRNA(Met) + 5 Cys-tRNA(Cys) + 6 His-tRNA(His) + 10 Tyr-tRNA(Tyr) + 20 Ala-tRNA(Ala) + 13 Asn-tRNA(Asn) + 14 Gln-tRNA(Gln) + 10 Gly-tRNA(Gly) + 31 Lys-tRNA(Lys) + 5 Phe-tRNA(Phe) + 7 Pro-tRNA(Pro) + 17 Ser-tRNA(Ser) + 10 Thr-tRNA(Thr) + 25 Asp-tRNA(Asp) + 19 s_0428 + 45 s_0748 -> 1210 H+ + 605 ADP + 1210 phosphate + 605 GDP + 18 tRNA(Val), cytoplasmic + 11 tRNA(Ile), cytoplasmic + 22 tRNA(Leu), cytoplasmic + 6 tRNA(Trp), cytoplasmic + 8 tRNA(Met), cytoplasmic + 5 tRNA(Cys), cytoplasmic + 6 tRNA(His), cytoplasmic + 10 tRNA(Tyr), cytoplasmic + 20 tRNA(Ala), cytoplasmic + 13 tRNA(Asn), cytoplasmic + 14 tRNA(Gln), cytoplasmic + 10 tRNA(Gly), cytoplasmic + 31 tRNA(Lys), cytoplasmic + 5 tRNA(Phe), cytoplasmic + 7 tRNA(Pro), cytoplasmic + 17 tRNA(Ser), cytoplasmic + 10 tRNA(Thr), cytoplasmic + 25 tRNA(Asp), cytoplasmic + 19 s_1583 + 45 s_1591 + KLMA 50119 peptide in the cytoplasm. r_KLMA_50119_peptide_translation, no gene assigned.